I48 (AGStecher/OMM12-Resource): caffeoylglucarate biosynthesis
Organism: Bacteroides caecimuris
6 reactions and 2 genes.

1. 4-Coumarate:CoA ligase (AMP-forming) (rxn01182_c0), EC 6.2.1.12
   ATP + CoA + 4-Coumarate → H+ + AMP + PPi + 4-Coumaroyl-CoA  (cytosol)
   Genes: QQR15931_1

2. Caffeate:CoA ligase (AMP-forming) (rxn01427_c0), EC 6.2.1.12
   ATP + CoA + Caffeate → H+ + AMP + PPi + Caffeoyl-CoA  (cytosol)
   Genes: QQR15931_1

3. Ferulate:CoA ligase (AMP-forming) (rxn01571_c0), EC 6.2.1.34
   ATP + CoA + Ferulate → H+ + AMP + PPi + Feruloyl-CoA  (cytosol)
   Genes: QQR15931_1 or QQR16101_1

4. Sinapate:CoA ligase (AMP-forming) (rxn01590_c0), EC 6.2.1.12
   ATP + CoA + Sinapate → H+ + AMP + PPi + Sinapoyl-CoA  (cytosol)
   Genes: QQR15931_1

5. trans-Cinnamate:CoA ligase (AMP-forming) (rxn01613_c0), EC 6.2.1.12
   ATP + CoA + (E)-Cinnamate → H+ + AMP + PPi + Cinnamoyl-CoA  (cytosol)
   Genes: QQR15931_1

6. 4-coumarate:CoA ligase (AMP-forming) (rxn04437_c0), EC 6.2.1.12
   ATP + CoA + 5-Hydroxyferulate → AMP + PPi + 5-Hydroxyferuloyl-CoA  (cytosol)
   Genes: QQR15931_1

Genes: QQR15931_1, QQR16101_1